HCT_15_Zielinski_2017_core (PhysiCelldFBA/dfba_sbml_models): Glycine and Serine Metabolism
Organism: Homo sapiens
4 reactions and 5 genes.
The model file names no subsystems; reactions are grouped by the subsystem or pathway that their identifiers have in BiGG, VMH, KEGG or MetaCyc, so a group may be only a fragment of its pathway.

- 3-Phospho-D-glycerate + Nicotinamide adenine dinucleotide → 3-Phosphohydroxypyruvate + H+ + Nicotinamide adenine dinucleotide - reduced in the cytosol. phosphoglycerate dehydrogenase (EC 1.1.1.95), encoded by PHGDH.
- 3-Phosphohydroxypyruvate + L-Glutamate → 2-Oxoglutarate + H+ + O-Phospho-L-serine in the cytosol. Phosphoserine transaminase (EC 2.6.1.52), encoded by PSAT1 or PSAT1.
- H+ + H2O + O-Phospho-L-serine → Phosphate + L-Serine in the cytosol. PSP L (EC 3.1.3.3), encoded by PSPHP1 or PSPH.
- L-Serine + 5,6,7,8-Tetrahydrofolate ⇌ Glycine + H2O + 5,10-Methylenetetrahydrofolate in the cytosol. glycine hydroxymethyltransferase, reversible (EC 2.1.2.1), encoded by SHMT1 or SHMT1.

Genes: SHMT1, PHGDH, PSAT1, PSPHP1, PSPH